Lipids in an organism or community that the file does not name
Subsystem of F3R08 (sirno/niche_expansion_data), a genome-scale metabolic model of an organism or community that the file does not name. It holds 6 reactions and 4 genes.
The model file names no subsystems; reactions are grouped by the subsystem or pathway that their identifiers have in BiGG, VMH, KEGG or MetaCyc, so a group may be only a fragment of its pathway.

reaction | equation | compartment | EC | gene rule | PMID
ACACT5r_1: Acetyl CoA C acyltransferase  decanoyl CoA | Acetyl-CoA + Decanoyl CoA <-> 3-Oxododecanoyl-CoA + CoA | cytosol | 2.3.1.16 | - | -
ACACT6r_1: Acetyl CoA C acyltransferase  dodecanoyl CoA | Acetyl-CoA + Dodecanoyl CoA n C120CoA <-> 3-Oxotetradecanoyl-CoA + CoA | cytosol | - | - | -
ACOAD20: Acyl CoA dehydrogenase  2 methylbutnoyl CoA | O2 + 2 2-Methylbutanoyl-CoA -> 2 H2O + 2 Trans-2-Methylbut-2-enoyl-CoA | cytosol | 1.3.99.2 | SEED_fig_6666666_304738_peg_2704 | -
ACOAD4_1: Acyl CoA dehydrogenase  decanoyl CoA | NAD+ + Decanoyl CoA <-> Trans-Dec-2-enoyl-CoA + H+ + NADH | cytosol | 1.1.1, 1.3.99.3 | SEED_fig_6666666_304738_peg_2704 | -
ACOAD5_1: Acyl CoA dehydrogenase  dodecanoyl CoA | NAD+ + Dodecanoyl CoA n C120CoA <-> H+ + NADH + Trans Dodec 2 enoyl CoA | cytosol | - | SEED_fig_6666666_304738_peg_2704 | -
KAS2: B-ketoacyl synthetase (n-C14:0) | Acetyl-CoA + 17 H+ + 6 Malonyl-CoA + 12 NADPH -> 6 CO2 + 7 CoA + 5 H2O + 12 NADP+ + Tetradecanoate (n-C14:0) | cytosol | 2.3.1.41 | (SEED_fig_6666666_304738_peg_3376 and SEED_fig_6666666_304738_peg_475) or (SEED_fig_6666666_304738_peg_2364 and SEED_fig_6666666_304738_peg_3376 and SEED_fig_6666666_304738_peg_475) | -